Cardiolipin Biosynthesis CL(16:0/a-17:0/a-21:0/22:0) (SMP0208423)

Organism: Homo sapiens
Category: Metabolite Pathway / Metabolic

Description:
Cardiolipin (CL) is an important component of the inner mitochondrial membrane where it constitutes about 20% of the total lipid composition. It is essential for the optimal function of numerous enzymes that are involved in mitochondrial energy metabolism (Wikipedia). Cardiolipin biosynthesis occurs mainly in the mitochondria, but there also exists an alternative synthesis route for CDP-diacylglycerol that takes place in the endoplasmic reticulum. This second route may supplement this pathway. All membrane-localized enzymes are coloured dark green in the image. First, dihydroxyacetone phosphate (or glycerone phosphate) from glycolysis is used by the cytosolic enzyme glycerol-3-phosphate dehydrogenase [NAD(+)] to synthesize sn-glycerol 3-phosphate. Second, the mitochondrial outer membrane enzyme glycerol-3-phosphate acyltransferase esterifies an acyl-group to the sn-1 position of sn-glycerol 3-phosphate to form 1-acyl-sn-glycerol 3-phosphate (lysophosphatidic acid or LPA). Third, the enzyme 1-acyl-sn-glycerol-3-phosphate acyltransferase converts LPA into phosphatidic acid (PA or 1,2-diacyl-sn-glycerol 3-phosphate) by esterifying an acyl-group to the sn-2 position of the glycerol backbone. PA is then transferred to the inner mitochondrial membrane to continue cardiolipin synthesis. Fourth, magnesium-dependent phosphatidate cytidylyltransferase catalyzes the conversion of PA into CDP-diacylglycerol. Fifth, CDP-diacylglycerol--glycerol-3-phosphate 3-phosphatidyltransferase synthesizes phosphatidylglycerophosphate (PGP). Sixth, phosphatidylglycerophosphatase and protein-tyrosine phosphatase dephosphorylates PGP to form phosphatidylglycerol (PG). Last, cardiolipin synthase catalyzes the synthesis of cardiolipin by transferring a phosphatidyl group from a second CDP-diacylglycerol to PG. It requires a divalent metal cation cofactor.

References:
PMID 16678169, PMID 21173190, PMID 22409430, PMID 18238778, PMID 16460752, PMID 24549054, PMID 7772607, PMID 14702039, PMID 17974005